1316413.3 (emmamglass/PATHGENN): Pentose phosphate pathway
Organism: Streptococcus salivarius
12 reactions and 19 genes.
The model file names no subsystems; reactions are grouped by the subsystem or pathway that their identifiers have in BiGG, VMH, KEGG or MetaCyc, so a group may be only a fragment of its pathway.
Identifiers like snu:SPNA45_01674 are KEGG genes, often of other species, which seem to stand in for this genome's matching genes.

- NADP + 6-Phospho-D-gluconate <=> NADPH + D-Ribulose5-phosphate + CO2 in the cytosol. Phosphogluconate Dehydrogenase (Decarboxylating) (EC 1.1.1.351, 1.1.1.44), encoded by snu:SPNA45_01674.
- D-Ribulose5-phosphate <=> D-Xylulose5-phosphate in the cytosol. Erythrose-4-Phosphate Epimerase (EC 5.1.3.1), encoded by ssah:HSISS4_01696.
- alpha-D-Ribose 5-phosphate + D-Xylulose5-phosphate <=> Sedoheptulose7-phosphate + Glyceraldehyde3-phosphate in the cytosol. Transketolase (EC 2.2.1.1), encoded by apv:Apar_0129 or ssah:HSISS4_00410.
- deoxyribose-5-phosphate <=> Acetaldehyde + Glyceraldehyde3-phosphate in the cytosol. 2-Deoxy-D-Ribose-5-Phosphate Acetaldehyde-Lyase (D-Glyceraldehyde-3-Phosphate-Forming) (EC 4.1.2.4), encoded by ssah:HSISS4_01091.
- D-Xylulose5-phosphate + D-Erythrose4-phosphate <=> Glyceraldehyde3-phosphate + 6-O-phosphonato-beta-D-fructofuranose in the cytosol. D-Fructose 6-phosphate:D-glyceraldehyde-3-phosphate glycolaldehyde transferase (EC 2.2.1.1), encoded by apv:Apar_0129 or ssah:HSISS4_00410.
- ribose-5-phosphate <=> D-Ribulose5-phosphate in the cytosol. 5-phosphoribose isomerase (EC 5.3.1.6), encoded by ssah:HSISS4_00871.
- Ribose 1-phosphate <=> alpha-D-Ribose 5-phosphate in the cytosol. Phosphoglucomutase (EC 5.4.2.2, 5.4.2.7), encoded by salx:SALLE_v1c03860 or stj:SALIVA_1246 or ssah:HSISS4_01102 or stj:SALIVA_1025 or scp:HMPREF0833_10457.
- deoxyribose-1-phosphate <=> deoxyribose-5-phosphate in the cytosol. 2-Deoxy-D-ribose 1-phosphate 1,5-phosphomutase (EC 5.4.2.7), encoded by stj:SALIVA_1025.
- ADP + H+ + deoxyribose-5-phosphate <=> Thyminose + ATP in the cytosol. Deoxyribokinase (EC 2.7.1.15), encoded by erwi:GN242_00030 or hsd:SD1D_2303 or mbj:KQ51_01759.
- D-Ribose + ATP <=> ADP + H+ + ribose-5-phosphate in the cytosol. Ribokinase (EC 2.7.1.15), encoded by erwi:GN242_00030 or hsd:SD1D_2303 or mbj:KQ51_01759.
- ribose-5-phosphate + ATP <=> PRPP + AMP + H+ in the cytosol. 5-phosphoribose pyrophosphorylase (EC 2.7.6.1), encoded by stj:SALIVA_1524 or stj:SALIVA_0035 or ssr:SALIVB_0560.
- Glycerate + ATP <=> ADP + H+ + 2-Phospho-D-glycerate in the cytosol. ATP:(R)-glycerate 2-phosphotransferase (EC 2.7.1.-, 2.7.1.165, 2.7.1.31), encoded by ssah:HSISS4_00549 or caer:CSV91_07250.